Drug metabolism - other enzymes in Mycobacterium kyorinense
Subsystem of 487514.18 (emmamglass/ProbioticsAndWomensHealth), a genome-scale metabolic model of Mycobacterium kyorinense. It holds 10 reactions and 12 genes.
The model file names no subsystems; reactions are grouped by the subsystem or pathway that their identifiers have in BiGG, VMH, KEGG or MetaCyc, so a group may be only a fragment of its pathway.
Gene identifiers with a prefix, such as mnv:MNVI_27400, appear to be sequence matches in KEGG and can belong to other species.

1. 5'-deoxy-5-fluorouridine:phosphate deoxy-alpha-D-ribosyltransferase, EC 2.4.2.4
   5-FU + 5-Deoxyribose-1-phosphate -> Doxifluridine + Phosphate  (cytosol)
   Genes: mnv:MNVI_27400

2. 5'-deoxy-5-fluorocytidine aminohydrolase, EC 3.5.4.5
   5'-Deoxy-5-fluorocytidine + H2O + H+ <-> Doxifluridine + NH3  (cytosol)
   Genes: mnv:MNVI_27390 or dau:Daud_2046

3. 5-fluorodeoxyuridine:phosphate deoxy-alpha-D-ribosyltransferase, EC 2.4.2.4
   deoxyribose-1-phosphate + 5-FU -> Floxuridine + Phosphate  (cytosol)
   Genes: mnv:MNVI_27400

4. 6-Methylthiopurine 5'-Monophosphate Ribonucleotide:Diphosphate Phospho-D-Ribosyltransferase, EC 2.4.2.8
   6-Methylmercaptopurine + PRPP <-> 6-Methylthioinosine-5'-monophosphate + PPi + H+  (cytosol)
   Genes: mnv:MNVI_13040

5. 6-Thioinosine 5'-Monophosphate:Diphosphate Phospho-D-Ribosyltransferase, EC 2.4.2.8
   Mercaptopurine + PRPP <-> 6-Thioinosine 5'-monophosphate + PPi + H+  (cytosol)
   Genes: mnv:MNVI_13040

6. 6-thioinosine 5'-monophosphate:NAD+ oxidoreductase, EC 1.1.1.205
   6-Thioinosine 5'-monophosphate + H2O + NAD <-> 6-Thioxanthine 5'-monophosphate + NADH + H+  (cytosol)
   Genes: mnv:MNVI_40860 or cau:Caur_0616 or csa:Csal_0730 or msa:Mycsm_01127 or mfv:Mfer_0194 or mnv:MNVI_26760

7. 6-Thioxanthine 5'-Monophosphate:L-Glutamine Amido-Ligase (Amp-Forming), EC 6.3.5.2
   H2O + ATP + L-Glutamine + 6-Thioxanthine 5'-monophosphate <-> 6-Thioguanosine monophosphate + PPi + AMP + L-Glutamate + 3 H+  (cytosol)
   Genes: mavi:RC58_01360

8. 6-Thioguanosine Monophosphate:Diphosphate Phospho-D-Ribosyltransferase, EC 2.4.2.8
   Thioguanine + PRPP <-> PPi + H+ + 6-Thioguanosine monophosphate  (cytosol)
   Genes: mnv:MNVI_13040

9. acetyl-CoA:acetylhydrazine N-acetyltransferase, EC 2.3.1.5
   Acetylhydrazine + Acetyl-CoA -> Diacetylhydrazine + CoA  (cytosol)
   Genes: mnv:MNVI_19580

10. acetyl-CoA: isoniazid N-acetyltransferase, EC 2.3.1.5
   Isoniazid + Acetyl-CoA -> N-Acetylisoniazid + CoA  (cytosol)
   Genes: mnv:MNVI_19580